Pathway: Fatty acid metabolism - Polymorphobacter sp. PAMC 29334
KEGG pathway poq01212
Organism: Polymorphobacter sp. PAMC 29334 (Prokaryotes > Bacteria > Alphaproteobacteria > Polymorphobacter)
Projected from a reference pathway through KEGG orthologs, so not all of it need apply to this organism.
Only part of this genome's gene assignments is listed here.
Class: Pathway map

Fatty acid biosynthesis, elongation (module M00083, complete in this genome)
1. Acetyl-[acyl-carrier protein] + Malonyl-[acyl-carrier protein] => Acetoacetyl-[acp]. Acetyl-[acyl-carrier protein] + Malonyl-[acyl-carrier protein] <=> Acetoacetyl-[acp] + CO2 + Acyl-carrier protein (R04355, EC 2.3.1.179). Catalysed by 3-oxoacyl-[acyl-carrier-protein] synthase II: fabF (KZX46_13600).
2. Acetoacetyl-[acp] => (3R)-3-Hydroxybutanoyl-[acyl-carrier protein]. Reaction R04533.
3. (3R)-3-Hydroxybutanoyl-[acyl-carrier protein] => But-2-enoyl-[acyl-carrier protein]. (3R)-3-Hydroxybutanoyl-[acyl-carrier protein] <=> But-2-enoyl-[acyl-carrier protein] + H2O (R04428, EC 4.2.1.59). Catalysed by 3-hydroxyacyl-[acyl-carrier-protein] dehydratase: fabZ (KZX46_15285).
4. But-2-enoyl-[acyl-carrier protein] => Butyryl-[acp]. Butyryl-[acp] + NAD+ <=> But-2-enoyl-[acyl-carrier protein] + NADH + H+ (R04429, EC 1.3.1.9). Catalysed by enoyl-[acyl-carrier protein] reductase I: fabI (KZX46_17075). Alternatively: Butyryl-[acp] + NADP+ <=> But-2-enoyl-[acyl-carrier protein] + NADPH + H+ (R04430, EC 1.3.1.10). Catalysed by enoyl-[acyl-carrier protein] reductase I: fabI.
5. Butyryl-[acp] + Malonyl-[acyl-carrier protein] => 3-Oxohexanoyl-[acp]. Butyryl-[acp] + Malonyl-[acyl-carrier protein] <=> 3-Oxohexanoyl-[acp] + CO2 + Acyl-carrier protein (R04952, EC 2.3.1.179). Catalysed by 3-oxoacyl-[acyl-carrier-protein] synthase II: fabF.
6. 3-Oxohexanoyl-[acp] => (3R)-3-Hydroxyhexanoyl-[acyl-carrier protein]. Reaction R04953.
7. (3R)-3-Hydroxyhexanoyl-[acyl-carrier protein] => trans-Hex-2-enoyl-[acp]. (3R)-3-Hydroxyhexanoyl-[acyl-carrier protein] <=> trans-Hex-2-enoyl-[acp] + H2O (R04954, EC 4.2.1.59). Catalysed by 3-hydroxyacyl-[acyl-carrier-protein] dehydratase: fabZ.
8. trans-Hex-2-enoyl-[acp] => Hexanoyl-[acp]. Hexanoyl-[acp] + NAD+ <=> trans-Hex-2-enoyl-[acp] + NADH + H+ (R04955, EC 1.3.1.9). Catalysed by enoyl-[acyl-carrier protein] reductase I: fabI. Alternatively: Hexanoyl-[acp] + NADP+ <=> trans-Hex-2-enoyl-[acp] + NADPH + H+ (R04956, EC 1.3.1.10). Catalysed by enoyl-[acyl-carrier protein] reductase I: fabI.
9. Hexanoyl-[acp] + Malonyl-[acyl-carrier protein] => 3-Oxooctanoyl-[acp]. Hexanoyl-[acp] + Malonyl-[acyl-carrier protein] <=> 3-Oxooctanoyl-[acp] + CO2 + Acyl-carrier protein (R04957, EC 2.3.1.179). Catalysed by 3-oxoacyl-[acyl-carrier-protein] synthase II: fabF.
10. 3-Oxooctanoyl-[acp] => (3R)-3-Hydroxyoctanoyl-[acyl-carrier protein]. Reaction R04536.
11. (3R)-3-Hydroxyoctanoyl-[acyl-carrier protein] => trans-Oct-2-enoyl-[acp]. (3R)-3-Hydroxyoctanoyl-[acyl-carrier protein] <=> trans-Oct-2-enoyl-[acp] + H2O (R04537, EC 4.2.1.59). Catalysed by 3-hydroxyacyl-[acyl-carrier-protein] dehydratase: fabZ.
12. trans-Oct-2-enoyl-[acp] => Octanoyl-[acp]. Octanoyl-[acp] + NAD+ <=> trans-Oct-2-enoyl-[acp] + NADH + H+ (R04958, EC 1.3.1.9). Catalysed by enoyl-[acyl-carrier protein] reductase I: fabI. Alternatively: Octanoyl-[acp] + NADP+ <=> trans-Oct-2-enoyl-[acp] + NADPH + H+ (R04959, EC 1.3.1.10). Catalysed by enoyl-[acyl-carrier protein] reductase I: fabI.
13. Octanoyl-[acp] + Malonyl-[acyl-carrier protein] => 3-Oxodecanoyl-[acp]. Octanoyl-[acp] + Malonyl-[acyl-carrier protein] <=> 3-Oxodecanoyl-[acp] + CO2 + Acyl-carrier protein (R04960, EC 2.3.1.179). Catalysed by 3-oxoacyl-[acyl-carrier-protein] synthase II: fabF.
14. 3-Oxodecanoyl-[acp] => (3R)-3-Hydroxydecanoyl-[acyl-carrier protein]. Reaction R04534.
15. (3R)-3-Hydroxydecanoyl-[acyl-carrier protein] => trans-Dec-2-enoyl-[acp]. (3R)-3-Hydroxydecanoyl-[acyl-carrier protein] <=> trans-Dec-2-enoyl-[acp] + H2O (R04535, EC 4.2.1.59). Catalysed by 3-hydroxyacyl-[acyl-carrier-protein] dehydratase: fabZ.
16. trans-Dec-2-enoyl-[acp] => Decanoyl-[acp]. Decanoyl-[acp] + NAD+ <=> trans-Dec-2-enoyl-[acp] + NADH + H+ (R04961, EC 1.3.1.9). Catalysed by enoyl-[acyl-carrier protein] reductase I: fabI. Alternatively: Decanoyl-[acp] + NADP+ <=> trans-Dec-2-enoyl-[acp] + NADPH + H+ (R04962, EC 1.3.1.10). Catalysed by enoyl-[acyl-carrier protein] reductase I: fabI.
17. Decanoyl-[acp] + Malonyl-[acyl-carrier protein] => 3-Oxododecanoyl-[acp]. Decanoyl-[acp] + Malonyl-[acyl-carrier protein] <=> 3-Oxododecanoyl-[acp] + CO2 + Acyl-carrier protein (R04963, EC 2.3.1.179). Catalysed by 3-oxoacyl-[acyl-carrier-protein] synthase II: fabF.
18. 3-Oxododecanoyl-[acp] => (3R)-3-Hydroxydodecanoyl-[acyl-carrier protein]. Reaction R04964.
19. (3R)-3-Hydroxydodecanoyl-[acyl-carrier protein] => trans-Dodec-2-enoyl-[acp]. (3R)-3-Hydroxydodecanoyl-[acyl-carrier protein] <=> trans-Dodec-2-enoyl-[acp] + H2O (R04965, EC 4.2.1.59). Catalysed by 3-hydroxyacyl-[acyl-carrier-protein] dehydratase: fabZ.
20. trans-Dodec-2-enoyl-[acp] => Dodecanoyl-[acyl-carrier protein]. Dodecanoyl-[acyl-carrier protein] + NAD+ <=> trans-Dodec-2-enoyl-[acp] + NADH + H+ (R04724, EC 1.3.1.9). Catalysed by enoyl-[acyl-carrier protein] reductase I: fabI. Alternatively: Dodecanoyl-[acyl-carrier protein] + NADP+ <=> trans-Dodec-2-enoyl-[acp] + NADPH + H+ (R04725, EC 1.3.1.10). Catalysed by enoyl-[acyl-carrier protein] reductase I: fabI.
21. Dodecanoyl-[acyl-carrier protein] + Malonyl-[acyl-carrier protein] => 3-Oxotetradecanoyl-[acp]. Dodecanoyl-[acyl-carrier protein] + Malonyl-[acyl-carrier protein] <=> 3-Oxotetradecanoyl-[acp] + CO2 + Acyl-carrier protein (R04726, EC 2.3.1.179). Catalysed by 3-oxoacyl-[acyl-carrier-protein] synthase II: fabF.
22. 3-Oxotetradecanoyl-[acp] => (3R)-3-Hydroxytetradecanoyl-[acyl-carrier protein]. Reaction R04566.
23. (3R)-3-Hydroxytetradecanoyl-[acyl-carrier protein] => trans-Tetradec-2-enoyl-[acp]. (3R)-3-Hydroxytetradecanoyl-[acyl-carrier protein] <=> trans-Tetradec-2-enoyl-[acp] + H2O (R04568, EC 4.2.1.59). Catalysed by 3-hydroxyacyl-[acyl-carrier-protein] dehydratase: fabZ.
24. trans-Tetradec-2-enoyl-[acp] => Tetradecanoyl-[acp]. Tetradecanoyl-[acp] + NAD+ <=> trans-Tetradec-2-enoyl-[acp] + NADH + H+ (R04966, EC 1.3.1.9). Catalysed by enoyl-[acyl-carrier protein] reductase I: fabI. Alternatively: Tetradecanoyl-[acp] + NADP+ <=> trans-Tetradec-2-enoyl-[acp] + NADPH + H+ (R04967, EC 1.3.1.10). Catalysed by enoyl-[acyl-carrier protein] reductase I: fabI.
25. Tetradecanoyl-[acp] + Malonyl-[acyl-carrier protein] => 3-Oxohexadecanoyl-[acp]. Tetradecanoyl-[acp] + Malonyl-[acyl-carrier protein] <=> 3-Oxohexadecanoyl-[acp] + CO2 + Acyl-carrier protein (R04968, EC 2.3.1.179). Catalysed by 3-oxoacyl-[acyl-carrier-protein] synthase II: fabF.
26. 3-Oxohexadecanoyl-[acp] => (3R)-3-Hydroxypalmitoyl-[acyl-carrier protein]. Reaction R04543.
27. (3R)-3-Hydroxypalmitoyl-[acyl-carrier protein] => trans-Hexadec-2-enoyl-[acp]. (3R)-3-Hydroxypalmitoyl-[acyl-carrier protein] <=> trans-Hexadec-2-enoyl-[acp] + H2O (R04544, EC 4.2.1.59). Catalysed by 3-hydroxyacyl-[acyl-carrier-protein] dehydratase: fabZ.
28. trans-Hexadec-2-enoyl-[acp] => Hexadecanoyl-[acp]. Hexadecanoyl-[acp] + NAD+ <=> trans-Hexadec-2-enoyl-[acp] + NADH + H+ (R04969, EC 1.3.1.9). Catalysed by enoyl-[acyl-carrier protein] reductase I: fabI. Alternatively: Hexadecanoyl-[acp] + NADP+ <=> trans-Hexadec-2-enoyl-[acp] + NADPH + H+ (R04970, EC 1.3.1.10). Catalysed by enoyl-[acyl-carrier protein] reductase I: fabI.

beta-Oxidation (module M00087, complete in this genome)
1. Palmitoyl-CoA => trans-Hexadec-2-enoyl-CoA. Reaction R01279.
2. trans-Hexadec-2-enoyl-CoA <=> (S)-3-Hydroxyhexadecanoyl-CoA. (S)-3-Hydroxyhexadecanoyl-CoA <=> trans-Hexadec-2-enoyl-CoA + H2O (R04738, EC 4.2.1.17). Catalysed by enoyl-CoA hydratase: KZX46_09505; 3-hydroxyacyl-CoA dehydrogenase / enoyl-CoA hydratase / 3-hydroxybutyryl-CoA epimerase: KZX46_11320.
3. (S)-3-Hydroxyhexadecanoyl-CoA <=> 3-Oxopalmitoyl-CoA. (S)-3-Hydroxyhexadecanoyl-CoA + NAD+ <=> 3-Oxopalmitoyl-CoA + NADH + H+ (R04737, EC 1.1.1.35). Catalysed by 3-hydroxyacyl-CoA dehydrogenase / enoyl-CoA hydratase / 3-hydroxybutyryl-CoA epimerase: KZX46_11320.
4. 3-Oxopalmitoyl-CoA <=> Tetradecanoyl-CoA + Acetyl-CoA. Reaction R03991.
5. Tetradecanoyl-CoA => trans-Tetradec-2-enoyl-CoA. Reaction R03990.
6. trans-Tetradec-2-enoyl-CoA <=> (S)-3-Hydroxytetradecanoyl-CoA. (S)-3-Hydroxytetradecanoyl-CoA <=> trans-Tetradec-2-enoyl-CoA + H2O (R04740, EC 4.2.1.17). Catalysed by enoyl-CoA hydratase: KZX46_09505; 3-hydroxyacyl-CoA dehydrogenase / enoyl-CoA hydratase / 3-hydroxybutyryl-CoA epimerase: KZX46_11320.
7. (S)-3-Hydroxytetradecanoyl-CoA <=> 3-Oxotetradecanoyl-CoA. (S)-3-Hydroxytetradecanoyl-CoA + NAD+ <=> 3-Oxotetradecanoyl-CoA + NADH (R04739, EC 1.1.1.35). Catalysed by 3-hydroxyacyl-CoA dehydrogenase / enoyl-CoA hydratase / 3-hydroxybutyryl-CoA epimerase: KZX46_11320.
8. 3-Oxotetradecanoyl-CoA <=> Lauroyl-CoA + Acetyl-CoA. Reaction R03858.
9. Lauroyl-CoA => 2-trans-Dodecenoyl-CoA. Reaction R03857.
10. 2-trans-Dodecenoyl-CoA <=> (S)-3-Hydroxydodecanoyl-CoA. (S)-3-Hydroxydodecanoyl-CoA <=> 2-trans-Dodecenoyl-CoA + H2O (R04170, EC 4.2.1.17). Catalysed by enoyl-CoA hydratase: KZX46_09505; 3-hydroxyacyl-CoA dehydrogenase / enoyl-CoA hydratase / 3-hydroxybutyryl-CoA epimerase: KZX46_11320.
11. (S)-3-Hydroxydodecanoyl-CoA <=> 3-Oxododecanoyl-CoA. (S)-3-Hydroxydodecanoyl-CoA + NAD+ <=> 3-Oxododecanoyl-CoA + NADH + H+ (R04741, EC 1.1.1.35). Catalysed by 3-hydroxyacyl-CoA dehydrogenase / enoyl-CoA hydratase / 3-hydroxybutyryl-CoA epimerase: KZX46_11320.
12. 3-Oxododecanoyl-CoA <=> Decanoyl-CoA + Acetyl-CoA. Reaction R04742.
13. Decanoyl-CoA => trans-Dec-2-enoyl-CoA. Reaction R04754.
14. trans-Dec-2-enoyl-CoA <=> (S)-Hydroxydecanoyl-CoA. (S)-Hydroxydecanoyl-CoA <=> trans-Dec-2-enoyl-CoA + H2O (R04744, EC 4.2.1.17). Catalysed by enoyl-CoA hydratase: KZX46_09505; 3-hydroxyacyl-CoA dehydrogenase / enoyl-CoA hydratase / 3-hydroxybutyryl-CoA epimerase: KZX46_11320.
15. (S)-Hydroxydecanoyl-CoA <=> 3-Oxodecanoyl-CoA. Reaction R04743.
16. 3-Oxodecanoyl-CoA <=> Octanoyl-CoA + Acetyl-CoA. Reaction R03778.
17. Octanoyl-CoA => trans-Oct-2-enoyl-CoA. Reaction R03777.
18. trans-Oct-2-enoyl-CoA <=> (S)-3-Hydroxyoctanoyl-CoA. (S)-3-Hydroxyoctanoyl-CoA <=> trans-Oct-2-enoyl-CoA + H2O (R04746, EC 4.2.1.17). Catalysed by enoyl-CoA hydratase: KZX46_09505; 3-hydroxyacyl-CoA dehydrogenase / enoyl-CoA hydratase / 3-hydroxybutyryl-CoA epimerase: KZX46_11320.
19. (S)-3-Hydroxyoctanoyl-CoA <=> 3-Oxooctanoyl-CoA. (S)-3-Hydroxyoctanoyl-CoA + NAD+ <=> 3-Oxooctanoyl-CoA + NADH + H+ (R04745, EC 1.1.1.35). Catalysed by 3-hydroxyacyl-CoA dehydrogenase / enoyl-CoA hydratase / 3-hydroxybutyryl-CoA epimerase: KZX46_11320.
20. 3-Oxooctanoyl-CoA <=> Hexanoyl-CoA + Acetyl-CoA. Reaction R04747.
21. Hexanoyl-CoA => trans-Hex-2-enoyl-CoA. Reaction R04751.
22. trans-Hex-2-enoyl-CoA <=> (S)-Hydroxyhexanoyl-CoA. (S)-Hydroxyhexanoyl-CoA <=> trans-Hex-2-enoyl-CoA + H2O (R04749, EC 4.2.1.17). Catalysed by enoyl-CoA hydratase: KZX46_09505; 3-hydroxyacyl-CoA dehydrogenase / enoyl-CoA hydratase / 3-hydroxybutyryl-CoA epimerase: KZX46_11320.
23. (S)-Hydroxyhexanoyl-CoA <=> 3-Oxohexanoyl-CoA. (S)-Hydroxyhexanoyl-CoA + NAD+ <=> 3-Oxohexanoyl-CoA + NADH + H+ (R04748, EC 1.1.1.35). Catalysed by 3-hydroxyacyl-CoA dehydrogenase / enoyl-CoA hydratase / 3-hydroxybutyryl-CoA epimerase: KZX46_11320.
24. 3-Oxohexanoyl-CoA <=> Butanoyl-CoA + Acetyl-CoA. Acetyl-CoA + Butanoyl-CoA <=> CoA + 3-Oxohexanoyl-CoA (R01177, EC 2.3.1.9). Catalysed by acetyl-CoA C-acetyltransferase: KZX46_04050, KZX46_04230, KZX46_08015, KZX46_08045, KZX46_09345, KZX46_11315, KZX46_15030, KZX46_19010.
25. Butanoyl-CoA <=> Crotonoyl-CoA. Reaction R01175.
26. Crotonoyl-CoA <=> (S)-3-Hydroxybutanoyl-CoA. (S)-3-Hydroxybutanoyl-CoA <=> Crotonoyl-CoA + H2O (R03026, EC 4.2.1.17). Catalysed by enoyl-CoA hydratase: KZX46_09505; 3-hydroxyacyl-CoA dehydrogenase / enoyl-CoA hydratase / 3-hydroxybutyryl-CoA epimerase: KZX46_11320.
27. (S)-3-Hydroxybutanoyl-CoA <=> Acetoacetyl-CoA. (S)-3-Hydroxybutanoyl-CoA + NAD+ <=> Acetoacetyl-CoA + NADH + H+ (R01975, EC 1.1.1.35). Catalysed by 3-hydroxyacyl-CoA dehydrogenase / enoyl-CoA hydratase / 3-hydroxybutyryl-CoA epimerase: KZX46_11320.
28. Acetoacetyl-CoA <=> Acetyl-CoA. 2 Acetyl-CoA <=> CoA + Acetoacetyl-CoA (R00238, EC 2.3.1.9). Catalysed by acetyl-CoA C-acetyltransferase: KZX46_04050, KZX46_04230, KZX46_08015, KZX46_08045, KZX46_09345, KZX46_11315, KZX46_15030, KZX46_19010.

Further reactions
Acetyl-CoA => Malonyl-CoA. ATP + Acetyl-CoA + HCO3- <=> ADP + Orthophosphate + Malonyl-CoA (R00742, EC 6.4.1.2). Catalysed by acetyl-CoA carboxylase, biotin carboxylase subunit: accC (KZX46_11570); acetyl-CoA carboxylase carboxyl transferase subunit alpha: KZX46_20385; acetyl-CoA carboxylase carboxyl transferase subunit beta: accD (KZX46_04725); acetyl-CoA carboxylase biotin carboxyl carrier protein: accB (KZX46_11575).
Hexadecanoyl-[acp] => 3-Oxostearoyl-[acp]. Hexadecanoyl-[acp] + Malonyl-[acyl-carrier protein] <=> 3-Oxostearoyl-[acp] + Acyl-carrier protein + CO2 (R07762, EC 2.3.1.179). Catalysed by 3-oxoacyl-[acyl-carrier-protein] synthase II: fabF.
(3R)-3-Hydroxyoctadecanoyl-[acyl-carrier protein] => (2E)-Octadecenoyl-[acp]. (3R)-3-Hydroxyoctadecanoyl-[acyl-carrier protein] <=> (2E)-Octadecenoyl-[acp] + H2O (R07764, EC 2.3.1.-, 4.2.1.-). Catalysed by 3-hydroxyacyl-[acyl-carrier-protein] dehydratase: fabZ.
(2E)-Octadecenoyl-[acp] => Octadecanoyl-[acyl-carrier protein]. (2E)-Octadecenoyl-[acp] + NADH + H+ <=> Octadecanoyl-[acyl-carrier protein] + NAD+ (R07765, EC 1.3.1.9). Catalysed by enoyl-[acyl-carrier protein] reductase I: fabI.

Modules complete in this genome
Fatty acid biosynthesis, elongation (M00083)
beta-Oxidation (M00087)
